Drug metabolism - cytochrome P450 in Coxiella burnetii CbuK_Q154
Subsystem of 434924.5 (emmamglass/PATHGENN), a genome-scale metabolic model of Coxiella burnetii CbuK_Q154. It holds 4 reactions and 3 genes.
The model file names no subsystems; reactions are grouped by the subsystem or pathway that their identifiers have in BiGG, VMH, KEGG or MetaCyc, so a group may be only a fragment of its pathway.
Identifiers like cbc:CbuK_0687 are KEGG genes, often of other species, which seem to stand in for this genome's matching genes.

reaction | equation | compartment | EC | gene rule | PMID
rxn11808_c: 4-Glutathionyl Cyclophosphamide Hydrolase | Aldophosphamide + GSH ⇌ 4-Glutathionyl cyclophosphamide + H2O | cytosol | 2.5.1.18 | cbc:CbuK_0687 or nfl:COO91_06148 | -
rxn11834_c: 2-phenyl-1,3-propanediol monocarbamate:NAD+ oxidoreductase | 2-Phenyl-1,3-propanediol monocarbamate + NAD ⇌ 3-Carbamoyl-2-phenylpropionaldehyde + NADH + H+ | cytosol | 1.1.1.1 | jar:G7057_08870 | -
rxn11838_c: 4-hydroxy-5-phenyltetrahydro-1,3-oxazin-2-one:NAD+ oxidoreductase | 4-Hydroxy-5-phenyltetrahydro-1,3-oxazin-2-one + NAD → 5-Phenyl-1,3-oxazinane-2,4-dione + NADH + H+ | cytosol | 1.1.1.1 | jar:G7057_08870 | -
rxn11809_c: alcophosphamide:NAD+ oxidoreductase | NADH + H+ + Aldophosphamide ⇌ Alcophosphamide + NAD | cytosol | 1.1.1.1 | jar:G7057_08870 | -

Genes: cbc:CbuK_0687, nfl:COO91_06148, jar:G7057_08870